alpha-Linolenic acid metabolism - Xanthomonas oryzae pv. oryzae PXO99A
KEGG pathway xop00592
Organism: Xanthomonas oryzae pv. oryzae PXO99A (Prokaryotes > Bacteria > other Gammaproteobacteria > Xanthomonas)
Projected from a reference pathway through KEGG orthologs, so not all of it need apply to this organism.
Class: Metabolism > Lipid metabolism

## Reactions
* 3-Oxo-OPC8-CoA => OPC6-CoA. OPC6-CoA + Acetyl-CoA <=> CoA + 3-Oxo-OPC8-CoA (R07891, EC 2.3.1.16). Catalysed by acetyl-CoA acyltransferase: PXO_01049, PXO_06117.
* 3-Oxo-OPC6-CoA => OPC4-CoA. OPC4-CoA + Acetyl-CoA <=> CoA + 3-Oxo-OPC6-CoA (R07895, EC 2.3.1.16). Catalysed by acetyl-CoA acyltransferase: PXO_01049, PXO_06117.
* 3-Oxo-OPC4-CoA => (+)-7-Isojasmonic acid CoA. (+)-7-Isojasmonic acid CoA + Acetyl-CoA <=> CoA + 3-Oxo-OPC4-CoA (R07899, EC 2.3.1.16). Catalysed by acetyl-CoA acyltransferase: PXO_01049, PXO_06117.
